# Biosynthesis of nucleotide sugars - Nostoc sp. PCC 7524
KEGG pathway nop01250
Organism: Nostoc sp. PCC 7524 (Prokaryotes > Bacteria > Cyanobacteriota > Nostoc)
Projected from a reference pathway through KEGG orthologs, so not all of it need apply to this organism.
Class: Pathway map

UDP-MurNAc biosynthesis, Fru-6P => UDP-MurNAc (module M00995, complete in this genome):
Step 1: D-Fructose 6-phosphate => D-Glucosamine 6-phosphate. L-Glutamine + D-Fructose 6-phosphate <=> L-Glutamate + D-Glucosamine 6-phosphate (R00768, EC 2.6.1.16). Catalysed by glutamine---fructose-6-phosphate transaminase (isomerizing): Nos7524_0310.
Step 2: D-Glucosamine 6-phosphate => alpha-D-Glucosamine 1-phosphate. alpha-D-Glucosamine 1-phosphate <=> D-Glucosamine 6-phosphate (R02060, EC 5.4.2.10). Catalysed by phosphoglucosamine mutase: Nos7524_0014.
Step 3: alpha-D-Glucosamine 1-phosphate => N-Acetyl-alpha-D-glucosamine 1-phosphate. Acetyl-CoA + alpha-D-Glucosamine 1-phosphate <=> CoA + N-Acetyl-alpha-D-glucosamine 1-phosphate (R05332, EC 2.3.1.157). Catalysed by bifunctional UDP-N-acetylglucosamine pyrophosphorylase / glucosamine-1-phosphate N-acetyltransferase: Nos7524_3923.
Step 4: N-Acetyl-alpha-D-glucosamine 1-phosphate => UDP-N-acetyl-alpha-D-glucosamine. UTP + N-Acetyl-alpha-D-glucosamine 1-phosphate <=> Diphosphate + UDP-N-acetyl-alpha-D-glucosamine (R00416, EC 2.7.7.23). Catalysed by bifunctional UDP-N-acetylglucosamine pyrophosphorylase / glucosamine-1-phosphate N-acetyltransferase: Nos7524_3923.
Step 5: UDP-N-acetyl-alpha-D-glucosamine => UDP-N-acetyl-3-(1-carboxyvinyl)-D-glucosamine. Phosphoenolpyruvate + UDP-N-acetyl-alpha-D-glucosamine <=> UDP-N-acetyl-3-(1-carboxyvinyl)-D-glucosamine + Orthophosphate (R00660, EC 2.5.1.7). Catalysed by UDP-N-acetylglucosamine 1-carboxyvinyltransferase: Nos7524_4200.
Step 6: UDP-N-acetyl-3-(1-carboxyvinyl)-D-glucosamine => UDP-N-acetylmuramate. UDP-N-acetylmuramate + NAD+ <=> UDP-N-acetyl-3-(1-carboxyvinyl)-D-glucosamine + NADH + H+ (R03191, EC 1.3.1.98). Catalysed by UDP-N-acetylmuramate dehydrogenase: Nos7524_5023, Nos7524_5287. Alternatively: UDP-N-acetylmuramate + NADP+ <=> UDP-N-acetyl-3-(1-carboxyvinyl)-D-glucosamine + NADPH + H+ (R03192, EC 1.3.1.98). Catalysed by UDP-N-acetylmuramate dehydrogenase: Nos7524_5023, Nos7524_5287.

dTDP-L-Rha biosynthesis, Glc-1P => dTDP-L-Rha (module M00793, complete in this genome):
Step 1: D-Glucose 1-phosphate => dTDP-glucose. dTTP + D-Glucose 1-phosphate <=> Diphosphate + dTDP-glucose (R02328, EC 2.7.7.24). Catalysed by glucose-1-phosphate thymidylyltransferase: Nos7524_2524.
Step 2: dTDP-glucose => dTDP-4-oxo-6-deoxy-D-glucose. dTDP-glucose <=> dTDP-4-oxo-6-deoxy-D-glucose + H2O (R06513, EC 4.2.1.46). Catalysed by dTDP-glucose 4,6-dehydratase: Nos7524_4893.
Step 3: dTDP-4-oxo-6-deoxy-D-glucose <=> dTDP-4-dehydro-beta-L-rhamnose (R06514, EC 5.1.3.13). Catalysed by dTDP-4-dehydrorhamnose 3,5-epimerase: Nos7524_0430, Nos7524_2522.
Step 4: dTDP-4-dehydro-beta-L-rhamnose => dTDP-L-rhamnose. dTDP-L-rhamnose + NADP+ <=> dTDP-4-dehydro-beta-L-rhamnose + NADPH + H+ (R02777, EC 1.1.1.133). Catalysed by dTDP-4-dehydrorhamnose reductase: Nos7524_0951, Nos7524_2523.

GDP-Man biosynthesis, Fru-6P => GDP-Man (module M01000, complete in this genome):
Step 1: D-Fructose 6-phosphate <=> D-Mannose 6-phosphate. D-Mannose 6-phosphate <=> D-Fructose 6-phosphate (R00772, EC 5.3.1.8). Catalysed by mannose-6-phosphate isomerase: Nos7524_1002, Nos7524_2482, Nos7524_4223.
Step 2: D-Mannose 6-phosphate <=> D-Mannose 1-phosphate (R01818, EC 5.4.2.8). Catalysed by mannose-1-phosphate guanylyltransferase / phosphomannomutase: Nos7524_2452.
Step 3: D-Mannose 1-phosphate => GDP-mannose. GTP + D-Mannose 1-phosphate <=> Diphosphate + GDP-mannose (R00885, EC 2.7.7.13). Catalysed by mannose-1-phosphate guanylyltransferase: Nos7524_0877; mannose-1-phosphate guanylyltransferase / phosphomannomutase: Nos7524_2452.

GDP-L-Fuc biosynthesis, GDP-Man => GDP-L-Fuc (module M01016, complete in this genome):
Step 1: GDP-mannose => GDP-4-dehydro-6-deoxy-D-mannose. GDP-mannose <=> GDP-4-dehydro-6-deoxy-D-mannose + H2O (R00888, EC 4.2.1.47). Catalysed by GDPmannose 4,6-dehydratase: Nos7524_3961, Nos7524_4898.
Step 2: GDP-4-dehydro-6-deoxy-D-mannose => GDP-L-fucose. GDP-L-fucose + NADP+ <=> GDP-4-dehydro-6-deoxy-D-mannose + NADPH + H+ (R05692, EC 1.1.1.271). Catalysed by GDP-L-fucose synthase: Nos7524_4899.

UDP-Glc biosynthesis, Glc => UDP-Glc (module M00549, partly present):
Step 1: alpha-D-Glucose => alpha-D-Glucose 6-phosphate. ATP + alpha-D-Glucose <=> ADP + alpha-D-Glucose 6-phosphate (R01786, EC 2.7.1.2). Catalysed by glucokinase: Nos7524_4120; glucokinase: Nos7524_1633, Nos7524_2995. Alternatively: Polyphosphate + alpha-D-Glucose <=> Polyphosphate + alpha-D-Glucose 6-phosphate (R02189, EC 2.7.1.63). Catalysed by polyphosphate glucokinase: Nos7524_2435.
Step 2: alpha-D-Glucose 6-phosphate => D-Glucose 1-phosphate. Reaction R00959. No gene is listed for this step.
Step 3: D-Glucose 1-phosphate => UDP-glucose. UTP + D-Glucose 1-phosphate <=> Diphosphate + UDP-glucose (R00289, EC 2.7.7.9). Catalysed by UTP---glucose-1-phosphate uridylyltransferase: Nos7524_3356.

CDP-Abe biosynthesis, Glc-1P => CDP-Abe (module M01030, partly present):
Step 1: D-Glucose 1-phosphate => CDP-glucose. CTP + D-Glucose 1-phosphate <=> Diphosphate + CDP-glucose (R00956, EC 2.7.7.33). Catalysed by glucose-1-phosphate cytidylyltransferase: Nos7524_0426.
Step 2: CDP-glucose => CDP-4-dehydro-6-deoxy-D-glucose. CDP-glucose <=> CDP-4-dehydro-6-deoxy-D-glucose + H2O (R02426, EC 4.2.1.45). Catalysed by CDP-glucose 4,6-dehydratase: Nos7524_0427.
Step 3: CDP-4-dehydro-6-deoxy-D-glucose => CDP-4-dehydro-3,6-dideoxy-D-glucose. Reaction R03391 or R03392. No gene is listed for this step.
Step 4: CDP-4-dehydro-3,6-dideoxy-D-glucose => CDP-abequose. Reaction R08711. No gene is listed for this step.

UDP-Xyl/L-Ara biosynthesis, UDP-Glc => UDP-Xyl => UDP-L-Ala (module M00997, partly present):
Step 1: UDP-glucose => UDP-glucuronate. UDP-glucose + H2O + 2 NAD+ <=> UDP-glucuronate + 2 NADH + 2 H+ (R00286, EC 1.1.1.22). Catalysed by UDPglucose 6-dehydrogenase: Nos7524_0195.
Step 2: UDP-glucuronate => UDP-D-xylose. UDP-glucuronate <=> UDP-D-xylose + CO2 (R01384, EC 4.1.1.35). Catalysed by UDP-glucuronate decarboxylase: Nos7524_0194.
Step 3: UDP-D-xylose <=> UDP-L-arabinose. Reaction R01473. No gene is listed for this step.

Further reactions:
* 1,6-Anhydro-N-acetyl-beta-muramate => N-Acetylmuramic acid 6-phosphate. ATP + 1,6-Anhydro-N-acetyl-beta-muramate + H2O <=> ADP + N-Acetylmuramic acid 6-phosphate (R12755, EC 2.7.1.170). Catalysed by anhydro-N-acetylmuramic acid kinase: Nos7524_4780.
* UDP-N-acetyl-alpha-D-glucosamine <=> UDP-N-acetyl-D-mannosamine (R00420, EC 5.1.3.14). Catalysed by UDP-N-acetylglucosamine 2-epimerase (non-hydrolysing): Nos7524_4624.
* UDP-glucose <=> UDP-alpha-D-galactose (R00291, EC 5.1.3.2). Catalysed by UDP-glucose 4-epimerase: Nos7524_0296, Nos7524_1527.
* D-Glucose 1-phosphate => ADP-glucose. ATP + D-Glucose 1-phosphate <=> Diphosphate + ADP-glucose (R00948, EC 2.7.7.27). Catalysed by glucose-1-phosphate adenylyltransferase: Nos7524_3885.
* alpha-D-Glucose 6-phosphate <=> D-Fructose 6-phosphate (R13199, EC 5.3.1.9). Catalysed by glucose-6-phosphate isomerase: Nos7524_4272.
* UDP-glucose => UDP-6-sulfoquinovose. UDP-glucose + Sulfite <=> UDP-6-sulfoquinovose + H2O (R05775, EC 3.13.1.1). Catalysed by UDP-sulfoquinovose synthase: Nos7524_0168.
* D-Fructose => D-Fructose 6-phosphate. ATP + D-Fructose <=> ADP + D-Fructose 6-phosphate (R00760, EC 2.7.1.4). Catalysed by fructokinase: Nos7524_3767.

Modules complete in this genome:
* dTDP-L-Rha biosynthesis, Glc-1P => dTDP-L-Rha (M00793)
* UDP-GlcNAc biosynthesis, prokaryotes, Fru-6P => UDP-GlcNAc (M00909)
* UDP-MurNAc biosynthesis, Fru-6P => UDP-MurNAc (M00995)
* GDP-L-Fuc biosynthesis, GDP-Man => GDP-L-Fuc (M01016)
* GDP-Man biosynthesis, Fru-6P => GDP-Man (M01000)
